Pathway: One carbon pool by folate - Ralstonia pseudosolanacearum FQY_4
KEGG pathway rse00670
Organism: Ralstonia pseudosolanacearum FQY_4 (Prokaryotes > Bacteria > Betaproteobacteria > Ralstonia)
Genes are placed on KEGG's reference pathway by orthology. The organism may not use every step.
Class: Metabolism > Metabolism of cofactors and vitamins

C1-unit interconversion, prokaryotes (module M00140, partly present):
1) Tetrahydrofolate <=> 5,10-Methylenetetrahydrofolate. 5,10-Methylenetetrahydrofolate + Glycine + H2O <=> Tetrahydrofolate + L-Serine (R00945, EC 2.1.2.1). Catalysed by glycine hydroxymethyltransferase: F504_747.
2) 5,10-Methylenetetrahydrofolate <=> 5,10-Methenyltetrahydrofolate. 5,10-Methylenetetrahydrofolate + NADP+ <=> 5,10-Methenyltetrahydrofolate + NADPH (R01220, EC 1.5.1.5). Catalysed by methylenetetrahydrofolate dehydrogenase (NADP+) / methenyltetrahydrofolate cyclohydrolase: F504_1745.
3) 5,10-Methenyltetrahydrofolate <=> 10-Formyltetrahydrofolate. 5,10-Methenyltetrahydrofolate + H2O <=> 10-Formyltetrahydrofolate + H+ (R01655, EC 3.5.4.9). Catalysed by methylenetetrahydrofolate dehydrogenase (NADP+) / methenyltetrahydrofolate cyclohydrolase: F504_1745.
4) 10-Formyltetrahydrofolate <=> Tetrahydrofolate. Reaction R00943. No gene is listed for this step.

Further reactions:
  5-Methyltetrahydrofolate <=> Tetrahydrofolate. 5-Methyltetrahydrofolate + L-Homocysteine <=> Tetrahydrofolate + L-Methionine (R00946, EC 2.1.1.13). Catalysed by 5-methyltetrahydrofolate--homocysteine methyltransferase: F504_315, F504_316.
  Tetrahydrofolate <=> 5,10-Methylenetetrahydrofolate. [Protein]-S8-aminomethyldihydrolipoyllysine + Tetrahydrofolate <=> Dihydrolipoylprotein + 5,10-Methylenetetrahydrofolate + Ammonia (R04125, EC 2.1.2.10). Catalysed by glycine cleavage system T protein (aminomethyltransferase): F504_3340.
  5,10-Methylenetetrahydrofolate <=> Dihydrofolate. dUMP + 5,10-Methylenetetrahydrofolate <=> Dihydrofolate + dTMP (R02101, EC 2.1.1.45). Catalysed by thymidylate synthase: F504_926.
  Dihydrofolate <=> Tetrahydrofolate. Tetrahydrofolate + NAD+ <=> Dihydrofolate + NADH + H+ (R00936, EC 1.5.1.3). Catalysed by dihydrofolate reductase: F504_925.
  Dihydrofolate <=> Tetrahydrofolate. Tetrahydrofolate + NADP+ <=> Dihydrofolate + NADPH + H+ (R00939, EC 1.5.1.3). Catalysed by dihydrofolate reductase: F504_925.
  5,10-Methylenetetrahydrofolate => 5-Methyltetrahydrofolate. 5-Methyltetrahydrofolate + NAD+ <=> 5,10-Methylenetetrahydrofolate + NADH + H+ (R07168, EC 1.5.1.54). Catalysed by methylenetetrahydrofolate reductase (NADH): F504_100.
  5,10-Methenyltetrahydrofolate => Folinic acid. Folinic acid <=> 5,10-Methenyltetrahydrofolate + H2O (R02300, EC 2.1.2.10). Catalysed by glycine cleavage system T protein (aminomethyltransferase): F504_3340.
  Folinic acid => 5,10-Methenyltetrahydrofolate. ATP + Folinic acid + H+ <=> ADP + Orthophosphate + 5,10-Methenyltetrahydrofolate (R02301, EC 6.3.3.2). Catalysed by 5-formyltetrahydrofolate cyclo-ligase: F504_98.
  5,10-Methenyltetrahydrofolate => Tetrahydrofolate. 5'-Phosphoribosylglycinamide + 5,10-Methenyltetrahydrofolate + H2O <=> 5'-Phosphoribosyl-N-formylglycinamide + Tetrahydrofolate (R04326, EC 2.1.2.2). Catalysed by phosphoribosylglycinamide formyltransferase 1: F504_2415.
  10-Formyltetrahydrofolate => Tetrahydrofolate. 10-Formyltetrahydrofolate + H2O <=> Formate + Tetrahydrofolate (R00944, EC 3.5.1.10). Catalysed by formyltetrahydrofolate deformylase: F504_1872, F504_1077.
  10-Formyltetrahydrofolate => Tetrahydrofolate. L-Methionyl-tRNA + 10-Formyltetrahydrofolate <=> Tetrahydrofolate + N-Formylmethionyl-tRNA (R03940, EC 2.1.2.9). Catalysed by methionyl-tRNA formyltransferase: F504_81, F504_1352.
  10-Formyltetrahydrofolate <=> Tetrahydrofolate. 10-Formyltetrahydrofolate + 5'-Phosphoribosylglycinamide <=> Tetrahydrofolate + 5'-Phosphoribosyl-N-formylglycinamide (R04325, EC 2.1.2.2). Catalysed by phosphoribosylglycinamide formyltransferase 1: F504_2415.
  10-Formyltetrahydrofolate <=> Tetrahydrofolate. 10-Formyltetrahydrofolate + 1-(5'-Phosphoribosyl)-5-amino-4-imidazolecarboxamide <=> Tetrahydrofolate + 1-(5'-Phosphoribosyl)-5-formamido-4-imidazolecarboxamide (R04560, EC 2.1.2.3). Catalysed by phosphoribosylaminoimidazolecarboxamide formyltransferase / IMP cyclohydrolase: F504_533.
  Folate => Tetrahydrofolate. Tetrahydrofolate + 2 NAD+ <=> Folate + 2 NADH + 2 H+ (R00937, EC 1.5.1.3). Catalysed by dihydrofolate reductase: F504_925.
  Folate => Tetrahydrofolate. Tetrahydrofolate + 2 NADP+ <=> Folate + 2 NADPH + 2 H+ (R00940, EC 1.5.1.3). Catalysed by dihydrofolate reductase: F504_925.
  Folate <=> Dihydrofolate. Dihydrofolate + NAD+ <=> Folate + NADH + H+ (R02235, EC 1.5.1.3). Catalysed by dihydrofolate reductase: F504_925.
  Folate <=> Dihydrofolate. Dihydrofolate + NADP+ <=> Folate + NADPH + H+ (R02236, EC 1.5.1.3). Catalysed by dihydrofolate reductase: F504_925.

Modules complete in this genome:
  Tetrahydrofolate biosynthesis, GTP => THF (M00126)
  Glycine cleavage system (M00621)
